Carbon fixation pathways in prokaryotes in Bacillus megaterium (strain DSM 319)
Subsystem of Path2Models BMID000000141574, a genome-scale metabolic model of Bacillus megaterium (strain DSM 319). It holds 33 reactions and 86 genes.
The model assigns no subsystems; reactions are grouped by the KEGG pathway of their KEGG reaction, so a group may be only a fragment of its pathway. Arrows are two-way because the pipeline did not curate directions.

reaction | equation | compartment | EC | gene rule | PMID
MNXR4958_i: Succinate:CoA ligase (ADP-forming) | ADP + phosphate + succinyl-CoA(5-) <-> CoA + succinate(2-) + ATP | intracellular | 6.2.1.4, 6.2.1.5 | BMD_4191 or BMD_4192 | -
MNXR55430_i: Succinate:(acceptor) oxidoreductase | H(+) + succinate(2-) + FAD <-> H(+) + FADH2 + fumarate(2-) | intracellular | 1.3.5.1, 1.3.99.1 | BMD_4709 or BMD_4710 or BMD_4711 | -
MNXR2338_i: (S)-malate hydro-lyase (fumarate-forming) | H2O + fumarate(2-) <-> (S)-malate | intracellular | 4.2.1.2 | BMD_0387 or BMD_2279 or MetaCyc_GIVX_387_MONOMER or MetaCyc_GIVX_2279_MONOMER | -
MNXR3464_i: (S)-malate:NAD+ oxidoreductase | H(+) + NADH(2-) + oxaloacetate <-> NAD(+) + (S)-malate | intracellular | 1.1.1.299, 1.1.1.37, 1.1.1.38 | BMD_3656 or BMD_4754 or MetaCyc_GIVX_3656_MONOMER or MetaCyc_GIVX_4754_MONOMER | -
MNXR14596_i: succinyl-CoA:malate CoA-transferase | succinyl-CoA(5-) + (S)-malate <-> (S)-malyl-CoA + succinate(2-) | intracellular | 2.8.3.- | BMD_4191 or BMD_4192 | -
MNXR2899_i: (S)-3-Hydroxybutanoyl-CoA:NAD+ oxidoreductase | H(+) + NADH(2-) + acetoacetyl-CoA(4-) <-> (S)-3-hydroxybutanoyl-CoA(4-) + NAD(+) | intracellular | 1.1.1.157, 1.1.1.211, 1.1.1.35 | BMD_4992 or BMD_1660 or BMD_2319 or BMD_5170 | -
MNXR1863_i: (S)-3-Hydroxybutanoyl-CoA hydro-lyase | H2O + crotonoyl-CoA(4-) <-> (S)-3-hydroxybutanoyl-CoA(4-) | intracellular | 4.2.1.-, 4.2.1.116, 4.2.1.17, 4.2.1.55 | BMD_4718 or MetaCyc_GIVX_4992_MONOMER | -
MNXR3644_i: 5-methyltetrahydrofolate:NAD+ oxidoreductase | H(+) + NADH(2-) + (6R)-5,10-methylenetetrahydrofolate <-> 5-methyltetrahydrofolate(2-) + NAD(+) | intracellular | 1.5.1.20 | MetaCyc_GIVX_1274_MONOMER | -
MNXR30609_i: isocitrate hydro-lyase (cis-aconitate-forming) | H2O + cis-aconitate(3-) <-> isocitrate(3-) | intracellular | 4.2.1.3 | BMD_2546 | -
MNXR31729_i: Isocitrate:NADP+ oxidoreductase (decarboxylating) | CO(2) + 2-oxoglutarate + NADPH <-> NADP(+) + isocitrate(3-) | intracellular | 1.1.1.42 | BMD_4755 | -
MNXR8994_i: 3-oxopropanoate:NADP+ oxidoreductase (CoA-malonylating) | H(+) + malonyl-CoA(5-) + NADPH <-> CoA + 3-oxopropanoate + NADP(+) | intracellular | 1.2.1.-, 1.2.1.18, 1.2.1.75 | BMD_0493 or BMD_1655 or BMD_4404 | -
MNXR3642_i: 5,10-methylenetetrahydrofolate:NADP+ oxidoreductase | (6R)-5,10-methylenetetrahydrofolate + NADP(+) <-> (6R)-5,10-methenyltetrahydrofolate + NADPH | intracellular | 1.5.1.5 | BMD_2060 or MetaCyc_GIVX_2060_MONOMER | -
MNXR3641_i: 5,10-Methenyltetrahydrofolate 5-hydrolase (decyclizing) | H2O + (6R)-5,10-methenyltetrahydrofolate <-> H(+) + 10-formyltetrahydrofolate(2-) | intracellular | 3.5.4.9, 6.3.4.3 | BMD_2060 or MetaCyc_GIVX_2060_MONOMER | -
MNXR2319_i: Formate:tetrahydrofolate ligase (ADP-forming) | ATP + formate + (6S)-5,6,7,8-tetrahydrofolate <-> 10-formyltetrahydrofolate(2-) + ADP + phosphate | intracellular | 3.5.4.9, 6.3.4.3 | BMD_1938 or BMD_0280 or BMD_0281 or MetaCyc_GIVX_1938_MONOMER | -
MNXR6148_i: formate:NADP+ oxidoreductase | formate + NADP(+) <-> CO(2) + NADPH | intracellular | 1.2.1.2, 1.2.1.43 | BMD_5026 | -
MNXR3972_i: 2-oxoglutarate:ferredoxin oxidoreductase (decarboxylating) | 2 H(+) + CO(2) + 2 reduced ferredoxin + succinyl-CoA(5-) <-> CoA + 2 oxidized ferredoxin + 2-oxoglutarate | intracellular | 1.2.7.3 | BMD_4100 or BMD_4101 or BMD_1329 or BMD_1875 or BMD_2925 or BMD_2926 or BMD_4426 | -
MNXR8397_i: carbon-monoxide,water:ferredoxin oxidoreductase | CO(2) + reduced ferredoxin <-> oxidized ferredoxin + H2O + carbon monoxide(1+) | intracellular | 1.2.7.4 | BMD_2556 | -
MNXR56605_i: pyruvate:ferredoxin 2-oxidoreductase (CoA-acetylating) | H(+) + CO(2) + reduced ferredoxin + acetyl-CoA(4-) <-> CoA + oxidized ferredoxin + pyruvate | intracellular | 1.2.7.-, 1.2.7.1 | BMD_1326 or BMD_1327 or BMD_1328 or BMD_1329 or BMD_1872 or BMD_1873 or BMD_1874 or BMD_1875 or BMD_4426 or MetaCyc_GIVX_4101_MONOMER | -
MNXR4112_i: Pyruvate:carbon-dioxide ligase (ADP-forming) | pyruvate + ATP + bicarbonate <-> H(+) + oxaloacetate + ADP + phosphate | intracellular | 6.4.1.1 | BMD_1350 or MetaCyc_GIVX_1350_MONOMER | -
MNXR4381_i: phosphate:oxaloacetate carboxy-lyase (adding phosphate;phosphoenolpyruvate-forming) | H(+) + oxaloacetate + phosphate <-> CO(2) + H2O + phosphoenolpyruvate | intracellular | 4.1.1.31 | BMD_0812 or BMD_4848 | -
MNXR4414_i: ATP:pyruvate,water phosphotransferase | H2O + pyruvate + ATP <-> 2 H(+) + AMP + phosphoenolpyruvate + phosphate | intracellular | 2.7.9.2 | BMD_1830 or BMD_3506 or BMD_1526 or BMD_4760 or MetaCyc_GIVX_1830_MONOMER or MetaCyc_GIVX_3506_MONOMER or MetaCyc_GIVX_3507_MONOMER | -
MNXR389_i: acetyl-CoA:oxaloacetate C-acetyltransferase [(pro-S)-carboxymethyl-forming, ADP-phosphorylating] | CoA + citrate + ATP <-> acetyl-CoA(4-) + oxaloacetate + ADP + phosphate | intracellular | 2.3.3.8, 4.1.3.6 | BMD_3077 or BMD_4756 | -
MNXR453_i: Acetate:CoA ligase (AMP-forming) | diphosphate(3-) + AMP + acetyl-CoA(4-) <-> CoA + acetate + ATP | intracellular | 6.2.1.1 | BMD_2437 or BMD_4798 or MetaCyc_GIVX_2437_MONOMER or MetaCyc_GIVX_4798_MONOMER | -
MNXR390_i: ATP:acetate phosphotransferase | acetyl phosphate(2-) + ADP <-> acetate + ATP | intracellular | 2.7.2.1, 2.7.2.15 | BMD_4779 or MetaCyc_GIVX_4779_MONOMER | -
MNXR341_i: Acetyl-CoA:acetyl-CoA C-acetyltransferase | CoA + acetoacetyl-CoA(4-) <-> 2 acetyl-CoA(4-) | intracellular | 2.3.1.16, 2.3.1.9 | BMD_2333 or BMD_2484 or BMD_4393 or BMD_5171 | -
MNXR4502_i: acetyl-CoA:phosphate acetyltransferase | CoA + acetyl phosphate(2-) <-> acetyl-CoA(4-) + phosphate | intracellular | 2.3.1.8 | BMD_3660 or BMD_5188 or MetaCyc_GIVX_5188_MONOMER | -
MNXR358_i: Acetyl-CoA:carbon-dioxide ligase (ADP-forming) | H(+) + malonyl-CoA(5-) + ADP + phosphate <-> acetyl-CoA(4-) + ATP + bicarbonate | intracellular | 6.4.1.2 | BMD_2463 or BMD_4276 or BMD_4277 or BMD_4447 or BMD_4448 or BMD_4761 or BMD_4762 | -
MNXR4384_i: Propanoyl-CoA:carbon-dioxide ligase (ADP-forming) | H(+) + (S)-methylmalonyl-CoA(5-) + ADP + phosphate <-> ATP + bicarbonate + propionyl-CoA(4-) | intracellular | 6.4.1.3 | BMD_4412 | -
MNXR443_i: citrate hydro-lyase (cis-aconitate-forming) | H2O + cis-aconitate(3-) <-> citrate | intracellular | 4.2.1.3, 4.2.1.4 | BMD_2546 or MetaCyc_GIVX_2546_MONOMER | -
MNXR3604_i: (R)-Methylmalonyl-CoA CoA-carbonylmutase | succinyl-CoA(5-) <-> (R)-methylmalonyl-CoA(5-) | intracellular | 5.4.99.2 | BMD_4421 or BMD_4422 or BMD_5166 | -
MNXR3601_i: Methylmalonyl-CoA epimerase | (R)-methylmalonyl-CoA(5-) <-> (S)-methylmalonyl-CoA(5-) | intracellular | 5.1.99.1 | BMD_4413 | -
MNXR6253_i: Vinylacetyl-CoA delta3-delta2-isomerase | crotonoyl-CoA(4-) <-> vinylacetyl-CoA(4-) | intracellular | 5.3.3.3 | - | -
MNXR9004_i: 4-hydroxybutanoyl-CoA hydro-lyase | H2O + vinylacetyl-CoA(4-) <-> 4-hydroxybutyryl-CoA(4-) | intracellular | 4.2.1.120 | - | -

Genes: BMD_2437, BMD_4798, MetaCyc_GIVX_2437_MONOMER, MetaCyc_GIVX_4798_MONOMER, BMD_4100, BMD_4101, BMD_1329, BMD_1875, BMD_2925, BMD_2926, BMD_4426, BMD_4191, BMD_4192, BMD_0387, BMD_2279, MetaCyc_GIVX_387_MONOMER, MetaCyc_GIVX_2279_MONOMER, BMD_2546, MetaCyc_GIVX_2546_MONOMER, BMD_3656, BMD_4754, MetaCyc_GIVX_3656_MONOMER, MetaCyc_GIVX_4754_MONOMER, BMD_1350, MetaCyc_GIVX_1350_MONOMER, BMD_4992, BMD_1660, BMD_2319, BMD_5170, BMD_4718, MetaCyc_GIVX_4992_MONOMER, BMD_2333, BMD_2484, BMD_4393, BMD_5171, BMD_4421, BMD_4422, BMD_5166, BMD_4413, BMD_4412, BMD_3660, BMD_5188, MetaCyc_GIVX_5188_MONOMER, BMD_4779, MetaCyc_GIVX_4779_MONOMER, BMD_4755, BMD_0812, BMD_4848, BMD_1830, BMD_3506, BMD_1526, BMD_4760, MetaCyc_GIVX_1830_MONOMER, MetaCyc_GIVX_3506_MONOMER, MetaCyc_GIVX_3507_MONOMER, BMD_2463, BMD_4276, BMD_4277, BMD_4447, BMD_4448, BMD_4761, BMD_4762, BMD_0493, BMD_1655, BMD_4404, BMD_4709, BMD_4710, BMD_4711, BMD_2060, MetaCyc_GIVX_2060_MONOMER, BMD_1938, BMD_0280, BMD_0281, MetaCyc_GIVX_1938_MONOMER, BMD_2556, BMD_1326, BMD_1327, BMD_1328, BMD_1872, BMD_1873, BMD_1874, MetaCyc_GIVX_4101_MONOMER, BMD_3077, BMD_4756, BMD_5026, MetaCyc_GIVX_1274_MONOMER